Fatty acid biosynthesis in Escherichia coli O157 H7 EDL933
Subsystem of AGORA2 Escherichia coli O157 H7 EDL933, a genome-scale metabolic model of Escherichia coli O157 H7 EDL933, version 2.01. It holds 3 reactions and 2 genes.

reaction | equation | compartment | EC | gene rule | PMID
HOPC4OR: 3-Hydroxy-OPC4-CoA :NAD+ Oxidoreductase | 3-Hydroxy-OPC4-CoA + NAD+ ⇌ 3-Oxo-OPC4-CoA + H+ + NADH | cytosol | - | Z_RS16960 or Z_RS25210 | -
HOPC6OR: 3-Hydroxy-OPC6-CoA:NAD+ Oxidoreductase | 3-Hydroxy-OPC6-CoA + NAD+ ⇌ 3-Oxo-OPC6-CoA + H+ + NADH | cytosol | - | Z_RS16960 or Z_RS25210 | -
HOPC8OR: 3-Hydroxy-OPC8-CoA:NAD+ Oxidoreductase | 3-Hydroxy-OPC8-CoA + NAD+ ⇌ 3-Oxo-OPC8-CoA + H+ + NADH | cytosol | - | Z_RS25210 or Z_RS16960 | -